Caccosoma_faecigallinarum_corn_gapFilled_adapted (ParkinsonLab/Chicken_microbiome): glucose and glucose-1-phosphate degradation
Organism: an organism or community that the file does not name
5 reactions and 2 genes.

1. alpha-D-Glucose 1-phosphate 1,6-phosphomutase, EC 5.4.2.2, 2.7.5.1
   Glucose-1-phosphate ⇌ D-glucose-6-phosphate  (cytosol)
   Genes: k141_112_18612_17185

2. D-Ribose 1,5-phosphomutase, EC 5.4.2.7, 2.7.5.6
   Ribose 1-phosphate ⇌ ribose-5-phosphate  (cytosol)
   Genes: k141_112_18612_17185 or k141_210_156_1322

3. alpha-D-Hexose 1-phosphate 1,6-phosphomutase, EC 5.4.2.2, 2.7.5.1
   alpha-D-Hexose 1-phosphate ⇌ alpha-D-Hexose 6-phosphate  (cytosol)
   Genes: k141_112_18612_17185

4. alpha-D-glucose 1,6-phosphomutase, EC 5.4.2.2, 2.7.5.1
   Glucose-1-phosphate ⇌ beta-D-Glucose 6-phosphate  (cytosol)
   Genes: k141_112_18612_17185

5. D-Ribose 1,5-phosphomutase, EC 5.4.2.7, 2.7.5.6
   Ribose 1-phosphate ⇌ alpha-D-Ribose 5-phosphate  (cytosol)
   Genes: k141_112_18612_17185 or k141_210_156_1322